Published model iMM904: Exchange and demand reactions
Organism: Saccharomyces cerevisiae S288C
164 reactions.

Boundary reactions, extra_organism, leaves the system: 1 3 beta D Glucan; 2 Hydroxybutyrate; 2 methylbutyl acetate; 2 methylbutyraldehyde; 2 methyl 1 butanol; 2 methylpropanal; 2 phenylethanol; 3 Carboxy 3 hydroxy 4 methylpentanoate; 3 Methylbutanal; S 3 Methyl 2 oxopentanoate; 4 Aminobutanoate; 4 Aminobenzoate; 5 Amino 4 oxopentanoate; 8 Amino 7 oxononanoate; N N bisformyl dityrosine; L Arabinitol; Acetate; Acetaldehyde; Acetic ester; Adenine; Adenosine; 2 Oxoglutarate; L Alanine; Allantoin; Allantoate; S Adenosyl L methionine; D Arabinose; L Arabinose; L Arginine; L Asparagine; L Aspartate; R R 2 3 Butanediol; Biotin; Choline; Citrate; CO2; L Carnitine; Cytosine; L Cysteine; Cytidine; Deoxyadenosine; 7 8 Diaminononanoate; Decanoate n C100; Deoxycytidine; Dodecanoate n C120; Deoxyguanosine; Deoxyinosine; dTTP; Deoxyuridine; episterol; episterol ester yeast specific; Ergosterol; ergosterol ester yeast specific; Ethanolamine; Ethanol; fecosterol; fecosterol ester yeast specific; FMN; Formate; D Fructose; Fumarate; sn Glycero 3 phosphocholine; sn Glycero 3 phospho 1 inositol; D Galactose; D Galacturonate; D Glucosamine 6 phosphate; Glycolaldehyde; L Glutamine; L Glutamate; Glyoxylate; Glycine; Glycerol; Guanosine; Oxidized glutathione; Reduced glutathione; Guanine; Hexadecanoate n C160; Hexadecenoate n C161; hexacosanoate n C260; L Histidine; Hypoxanthine; isoamyl acetate; Isoamyl alcohol; isobutyl acetate; isobutyl alcohol; Indole 3 acetaldehyde; L Isoleucine; Indole 3 ethanol; myo Inositol; Inosine; D Lactate; L Lactate; Lanosterol; lanosterol ester yeast specific; L Leucine; L Lysine; L Malate; Maltose; D Mannose; Melibiose; L Methionine; S Methyl L methionine; Nicotinate; Nicotinamide adenine dinucleotide phosphate; NMN; Oxaloacetate; octadecanoate n C180; octadecenoate n C181; octadecadienoate n C182; Ornithine; Phenylacetaldehyde; Adenosine 3 5 bisphosphate; Phosphatidylcholine yeast specific; Pectin; peptide; L Phenylalanine; Phenethyl acetate; R Pantothenate; L Proline; phosphatidyl 1D myo inositol yeast specific; Putrescine; Pyruvate; D Ribose; Riboflavin; D Sorbitol; L Sorbitol; L Serine; Sulfite; Spermidine; Spermine; L Sorbose; Succinate; Sucrose; Taurine; Thiamin; Thiamin monophosphate; Thiamine diphosphate; L Threonine; Thymine; Thymidine; Trehalose; L Tryptophan; tetradecanoate n C140; L Tyrosine; Uracil; Urea; Uridine; L Valine; Xanthine; Xanthosine.
Boundary reactions, extra_organism, leaves the system: D Xylose; Xylitol; zymosterol; zymosterol ester yeast specific.
Boundary reactions, extra_organism, both ways: Fe2; D Glucose; H2O; H; potassium; Sodium; Ammonium; O2; Phosphate; Sulfate.